Nucleotide salvage pathway in Escherichia coli DEC4A
Subsystem of AGORA2 Escherichia coli DEC4A, a genome-scale metabolic model of Escherichia coli DEC4A, version 2.01. It holds 4 reactions and 6 genes.

reaction | equation | compartment | EC | gene rule | PMID
Adenine Phosphoribosyltransferase | Adenine + 5-Phospho-alpha-D-ribose 1-diphosphate → AMP + Diphosphate | cytosol | 2.4.2.7, 2.4.2.8 | WP_001301904.1 or BD60_RS22675 | -
Guanine Phosphoribosyltransferase | Guanine + 5-Phospho-alpha-D-ribose 1-diphosphate → GMP + Diphosphate | cytosol | 2.4.2.22, 2.4.2.7, 2.4.2.8 | BD60_RS00715 or BD60_RS23825 | -
Hypoxanthine Phosphoribosyltransferase (Hypoxanthine) | Hypoxanthine + 5-Phospho-alpha-D-ribose 1-diphosphate → IMP + Diphosphate | cytosol | 2.4.2.8 | BD60_RS00715 | -
uracil phosphoribosyltransferase | 5-Phospho-alpha-D-ribose 1-diphosphate + uracil → Diphosphate + UMP | cytosol | 2.4.2.9 | unknown gene and (BD60_RS10460 or WP_001295473.1) | -

Genes: WP_001301904.1, BD60_RS22675, BD60_RS00715, BD60_RS23825, BD60_RS10460, WP_001295473.1